Lactobacillus johnsonii strain UMNLJ95 (Tjmoutinho/Lactobacillus): Valine, leucine and isoleucine degradation
Organism: Lactobacillus johnsonii
3 reactions and 1 gene.
The model file names no subsystems; reactions are grouped by the subsystem or pathway that their identifiers have in BiGG, VMH, KEGG or MetaCyc, so a group may be only a fragment of its pathway.

reaction | equation | compartment | EC | gene rule | PMID
rxn00676_c: acetyl-CoA:propanoyl-CoA 2-C-acetyltransferase | Acetyl-CoA + Propionyl-CoA <-> CoA + 2-Methylacetoacetyl-CoA | cytosol | 2.3.1.16, 2.3.1.9 | 33959_._340_._peg_._1199 | -
rxn00806_c: L-Leucine:2-oxoglutarate aminotransferase | 2-Oxoglutarate + L-Leucine -> L-Glutamate + 4MOP | cytosol | 2.6.1.42, 2.6.1.6, 2.6.1.67 | - | -
rxn01575_c: L-Isoleucine:2-oxoglutarate aminotransferase | 2-Oxoglutarate + L-Isoleucine -> L-Glutamate + 3MOP | cytosol | 2.6.1.42 | - | -